Squalene and cholesterol synthesis in Enterococcus faecalis T9
Subsystem of AGORA2 Enterococcus faecalis T9, a genome-scale metabolic model of Enterococcus faecalis T9, version 2.01. It holds 5 reactions and 5 genes.

reaction | equation | compartment | EC | gene rule | PMID
HMGCOAS: Hydroxymethylglutaryl CoA synthase | Coenzyme A + proton + Hydroxymethylglutaryl-CoA ⇌ Acetoacetyl-CoA + Acetyl-CoA + Water | cytosol | 2.3.3.10 | WMU_RS10130 | -
MEVK1c: Mevalonate Kinase (ATP) Cytosol | ATP + (R)-mevalonate → (R)-5-phosphonatomevalonate(3-) + ADP + proton | cytosol | - | WMU_RS06960 | -
PMEVKc: Phosphomevalonate Kinase, Cytosol | (R)-5-phosphonatomevalonate(3-) + ATP → (R)-5-Diphosphomevalonate + ADP | cytosol | - | WMU_RS06950 | -
DPMVDc: Diphosphomevalonate Decarboxylase, Cytosol | (R)-5-Diphosphomevalonate + ATP → ADP + Carbon dioxide + Isopentenyl diphosphate + hydrogenphosphate | cytosol | - | WMU_RS06955 | -
IPDDI: Isopentenyl-Diphosphate D-Isomerase | Isopentenyl diphosphate ⇌ Dimethylallyl diphosphate | cytosol | 5.3.3.2 | WMU_RS06945 | -